Pentose and glucuronate interconversions in Cereibacter sphaeroides 2.4.1
Subsystem of KBase model GCF_000012905.2, a genome-scale metabolic model of Cereibacter sphaeroides 2.4.1. It holds 13 reactions and 13 genes.
The model file names no subsystems; reactions are grouped by the subsystem or pathway that their identifiers have in BiGG, VMH, KEGG or MetaCyc, so a group may be only a fragment of its pathway.

1. D-xylose aldose-ketose-isomerase, EC 5.3.1.5
   Xylose ⇌ D-Lyxulose  (cytosol)
   Genes: RSP_1176

2. ATP:D-xylulose 5-phosphotransferase, EC 2.7.1.17
   ATP + D-Lyxulose ⇌ ADP + H+ + D-Xylulose5-phosphate  (cytosol)
   Genes: RSP_1177

3. UTP:alpha-D-glucose-1-phosphate uridylyltransferase, EC 2.7.7.9
   UTP + Glucose-1-phosphate ⇌ PPi + UDP-glucose  (cytosol)
   Genes: RSP_1159 and RSP_2565

4. D-Galacturonate aldose-ketose-isomerase, EC 5.3.1.12
   D-Galacturonate ⇌ D-Tagaturonate  (cytosol)
   Genes: RSP_0488

5. D-Altronate:NAD+ 3-oxidoreductase, EC 1.1.1.58
   NAD + D-Altronate ⇌ NADH + H+ + D-Tagaturonate  (cytosol)
   Genes: RSP_1609

6. D-Xylonate hydro-lyase, EC 4.2.1.82
   D-Xylonate → H2O + 2-Dehydro-3-deoxy-D-xylonate  (cytosol)
   Genes: RSP_0176

7. 2,5-dioxopentanoate:NADP+ 5-oxidoreductase, EC 1.2.1.26, 1.2.1.3
   H2O + NADP + 2,5-Dioxopentanoate → NADPH + 2-Oxoglutarate + 2 H+  (cytosol)
   Genes: RSP_3656

8. D-altronate hydro-lyase (2-dehydro-3-deoxy-D-gluconate-forming), EC 4.2.1.7
   D-Altronate → H2O + 2-keto-3-deoxygluconate  (cytosol)
   Genes: RSP_1610

9. D-Mannonate:NAD+ 5-oxidoreductase, EC 1.1.1.57
   NAD + D-Mannonate ⇌ NADH + H+ + D-Fructuronate  (cytosol)
   Genes: RSP_0480

10. D-glucuronate aldose-ketose-isomerase, EC 5.3.1.12
   Glucuronate ⇌ D-Fructuronate  (cytosol)
   Genes: RSP_0488

11. D-mannonate hydro-lyase, EC 4.2.1.8
   D-Mannonate → H2O + 2-keto-3-deoxygluconate  (cytosol)
   Genes: RSP_0773

12. Ribitol:NAD+ 2-oxidoreductase, EC 1.1.1.56
   NAD + Ribitol ⇌ NADH + H+ + D-Ribulose  (cytosol)
   Genes: RSP_3704

13. ATP:D-ribulose 5-phosphotransferase, EC 2.7.1.16, 2.7.1.47
   ATP + D-Ribulose ⇌ ADP + H+ + D-Ribulose5-phosphate  (cytosol)
   Genes: RSP_3705